Biosynthesis of nucleotide sugars - Aerococcus sanguinicola
KEGG pathway asan01250
Organism: Aerococcus sanguinicola (Prokaryotes > Bacteria > Bacilli > Aerococcus)
The steps and any description are KEGG's general ones. This genome's genes are matched to them by orthology.
Class: Pathway map

## UDP-MurNAc biosynthesis, Fru-6P => UDP-MurNAc (module M00995, complete in this genome)
1) D-Fructose 6-phosphate => D-Glucosamine 6-phosphate. L-Glutamine + D-Fructose 6-phosphate <=> L-Glutamate + D-Glucosamine 6-phosphate (R00768, EC 2.6.1.16). Catalysed by glutamine---fructose-6-phosphate transaminase (isomerizing): AWM72_07525.
2) D-Glucosamine 6-phosphate => alpha-D-Glucosamine 1-phosphate. alpha-D-Glucosamine 1-phosphate <=> D-Glucosamine 6-phosphate (R02060, EC 5.4.2.10). Catalysed by phosphoglucosamine mutase: AWM72_04465.
3) alpha-D-Glucosamine 1-phosphate => N-Acetyl-alpha-D-glucosamine 1-phosphate. Acetyl-CoA + alpha-D-Glucosamine 1-phosphate <=> CoA + N-Acetyl-alpha-D-glucosamine 1-phosphate (R05332, EC 2.3.1.157). Catalysed by bifunctional UDP-N-acetylglucosamine pyrophosphorylase / glucosamine-1-phosphate N-acetyltransferase: AWM72_03350.
4) N-Acetyl-alpha-D-glucosamine 1-phosphate => UDP-N-acetyl-alpha-D-glucosamine. UTP + N-Acetyl-alpha-D-glucosamine 1-phosphate <=> Diphosphate + UDP-N-acetyl-alpha-D-glucosamine (R00416, EC 2.7.7.23). Catalysed by bifunctional UDP-N-acetylglucosamine pyrophosphorylase / glucosamine-1-phosphate N-acetyltransferase: AWM72_03350.
5) UDP-N-acetyl-alpha-D-glucosamine => UDP-N-acetyl-3-(1-carboxyvinyl)-D-glucosamine. Phosphoenolpyruvate + UDP-N-acetyl-alpha-D-glucosamine <=> UDP-N-acetyl-3-(1-carboxyvinyl)-D-glucosamine + Orthophosphate (R00660, EC 2.5.1.7). Catalysed by UDP-N-acetylglucosamine 1-carboxyvinyltransferase: AWM72_00305, AWM72_05305.
6) UDP-N-acetyl-3-(1-carboxyvinyl)-D-glucosamine => UDP-N-acetylmuramate. UDP-N-acetylmuramate + NAD+ <=> UDP-N-acetyl-3-(1-carboxyvinyl)-D-glucosamine + NADH + H+ (R03191, EC 1.3.1.98). Catalysed by UDP-N-acetylmuramate dehydrogenase: murB (AWM72_07625). Alternatively: UDP-N-acetylmuramate + NADP+ <=> UDP-N-acetyl-3-(1-carboxyvinyl)-D-glucosamine + NADPH + H+ (R03192, EC 1.3.1.98). Catalysed by UDP-N-acetylmuramate dehydrogenase: murB.

## UDP-L-FucNAc biosynthesis, UDP-GlcNAc => UDP-L-FucNAc (module M00923, complete in this genome)
1) UDP-N-acetyl-alpha-D-glucosamine => UDP-2-acetamido-2,6-dideoxy-beta-L-arabino-hexos-4-ulose. UDP-N-acetyl-alpha-D-glucosamine <=> UDP-2-acetamido-2,6-dideoxy-beta-L-arabino-hexos-4-ulose + H2O (R09697, EC 4.2.1.115). Catalysed by UDP-N-acetylglucosamine 4,6-dehydratase: AWM72_06990.
2) UDP-2-acetamido-2,6-dideoxy-beta-L-arabino-hexos-4-ulose <=> UDP-2-acetamido-2,6-dideoxy-beta-L-lyxo-4-hexulose (R12553, EC 1.1.1.367). Catalysed by UDP-2-acetamido-2,6-beta-L-arabino-hexul-4-ose reductase: AWM72_06995.
3) UDP-2-acetamido-2,6-dideoxy-beta-L-lyxo-4-hexulose => UDP-2-acetamido-2,6-dideoxy-beta-L-talose. UDP-2-acetamido-2,6-dideoxy-beta-L-lyxo-4-hexulose + NADPH + H+ <=> UDP-2-acetamido-2,6-dideoxy-beta-L-talose + NADP+ (R12552, EC 1.1.1.367). Catalysed by UDP-2-acetamido-2,6-beta-L-arabino-hexul-4-ose reductase: AWM72_06995.
4) UDP-2-acetamido-2,6-dideoxy-beta-L-talose <=> UDP-N-acetyl-beta-L-fucosamine (R10676, EC 5.1.3.28). Catalysed by UDP-N-acetyl-L-fucosamine synthase: AWM72_07000.

## UDP-Glc biosynthesis, Glc => UDP-Glc (module M00549, complete in this genome)
1) alpha-D-Glucose => alpha-D-Glucose 6-phosphate. ATP + alpha-D-Glucose <=> ADP + alpha-D-Glucose 6-phosphate (R01786, EC 2.7.1.2). Catalysed by glucokinase: AWM72_07505.
2) alpha-D-Glucose 6-phosphate => D-Glucose 1-phosphate. D-Glucose 1-phosphate <=> alpha-D-Glucose 6-phosphate (R00959, EC 5.4.2.2). Catalysed by phosphoglucomutase: AWM72_05805.
3) D-Glucose 1-phosphate => UDP-glucose. UTP + D-Glucose 1-phosphate <=> Diphosphate + UDP-glucose (R00289, EC 2.7.7.9). Catalysed by UTP--glucose-1-phosphate uridylyltransferase: AWM72_05765, AWM72_06815.

## Further reactions
  UDP-N-acetyl-alpha-D-glucosamine => UDP-2-acetamido-4-dehydro-2,6-dideoxyglucose. UDP-N-acetyl-alpha-D-glucosamine <=> UDP-2-acetamido-4-dehydro-2,6-dideoxyglucose + H2O (R10266, EC 4.2.1.135). Catalysed by UDP-N-acetylglucosamine 4,6-dehydratase: AWM72_06970.
  D-Fructose 6-phosphate <=> D-Mannose 6-phosphate. D-Mannose 6-phosphate <=> D-Fructose 6-phosphate (R00772, EC 5.3.1.8). Catalysed by mannose-6-phosphate isomerase: AWM72_03505.
  UDP-glucose => UDP-glucuronate. UDP-glucose + H2O + 2 NAD+ <=> UDP-glucuronate + 2 NADH + 2 H+ (R00286, EC 1.1.1.22). Catalysed by UDPglucose 6-dehydrogenase: AWM72_02515.
  UDP-glucose <=> UDP-alpha-D-galactose (R00291, EC 5.1.3.2). Catalysed by UDP-glucose 4-epimerase: AWM72_02885.
  D-Glucose 1-phosphate => ADP-glucose. ATP + D-Glucose 1-phosphate <=> Diphosphate + ADP-glucose (R00948, EC 2.7.7.27). Catalysed by glucose-1-phosphate adenylyltransferase: AWM72_00375, glgC (AWM72_00380).
  alpha-D-Glucose 6-phosphate <=> D-Fructose 6-phosphate (R13199, EC 5.3.1.9). Catalysed by glucose-6-phosphate isomerase: pgi (AWM72_01045).
  D-Fructose => D-Fructose 6-phosphate. ATP + D-Fructose <=> ADP + D-Fructose 6-phosphate (R00760, EC 2.7.1.4). Catalysed by fructokinase: AWM72_03620.

## Modules complete in this genome
  UDP-Glc biosynthesis, Glc => UDP-Glc (M00549)
  UDP-L-FucNAc biosynthesis, UDP-GlcNAc => UDP-L-FucNAc (M00923)
  UDP-GlcNAc biosynthesis, prokaryotes, Fru-6P => UDP-GlcNAc (M00909)
  UDP-MurNAc biosynthesis, Fru-6P => UDP-MurNAc (M00995)
